Degradation of aromatic compounds - Adelges cooleyi (spruce gall adelgid)
KEGG pathway acoo01220
Organism: Adelges cooleyi (spruce gall adelgid) (Eukaryotes > Animals > Insects > other Insecta)
The steps and any description are KEGG's general ones. This genome's genes are matched to them by orthology.
Class: Pathway map

Microorganisms are known to be capable of degrading diverse chemical substances including man-made chemicals in the environment that are mostly aromatic compounds. This diagram illustrates combination patterns of reaction modules for biodegradation of aromatic compounds, consisting of three main types of ring dihydroxylation modules, followed by meta- or ortho-cleavage modules, together with an optional preprocessing module for converting methyl group to carboxyl group on the aromatic ring.

Reactions:
- epsilon-Caprolactone => 6-Hydroxyhexanoic acid. epsilon-Caprolactone + H2O <=> 6-Hydroxyhexanoic acid (R03751, EC 3.1.1.17). Catalysed by gluconolactonase: 126838201.
- 6-Hydroxyhexanoic acid => Adipate semialdehyde. 6-Hydroxyhexanoic acid + NADP+ <=> Adipate semialdehyde + NADPH + H+ (R05231, EC 1.1.1.2). Catalysed by alcohol dehydrogenase (NADP+): 126833799.
- 1-Hydroxymethylnaphthalene => 1-Naphthaldehyde. 1-Hydroxymethylnaphthalene + NAD+ <=> 1-Naphthaldehyde + NADH + H+ (R06917, EC 1.1.1.1). Catalysed by S-(hydroxymethyl)glutathione dehydrogenase / alcohol dehydrogenase: Fdh (126839399).
- (2-Naphthyl)methanol => 2-Naphthaldehyde. (2-Naphthyl)methanol + NAD+ <=> 2-Naphthaldehyde + NADH + H+ (R06927, EC 1.1.1.1). Catalysed by S-(hydroxymethyl)glutathione dehydrogenase / alcohol dehydrogenase: Fdh.
